One subsystem of AGORA2 Roseburia hominis A2 183, a genome-scale metabolic model of Roseburia hominis A2 183, version 2.01: 10 reactions and 13 genes.

1. 4-amino-2-methyl-5-phosphomethylpyrimidine synthetase
   5-amino-1-(5-phospho-D-ribosyl)imidazole + S-Adenosyl-L-methionine => 4-Amino-2-methyl-5-phosphomethylpyrimidine + carbon monoxide + 5-Deoxyadenosine + Formate + 2 H+ + L-methionine  (cytosol)
   Genes: 585394.18.2254_16.peg

2. phosphomethylpyrimidine kinase, EC 2.7.4.7
   4-Amino-2-methyl-5-phosphomethylpyrimidine + ATP => 2-Methyl-4-amino-5-hydroxymethylpyrimidine diphosphate + ADP  (cytosol)
   Genes: 585394.18.2693_18.peg

3. thiamine-phosphate diphosphorylase, EC 2.5.1.3
   2-Methyl-4-amino-5-hydroxymethylpyrimidine diphosphate + 4-Methyl-5-(2-phosphoethyl)-thiazole + H+ => Diphosphate + Thiamin monophosphate  (cytosol)
   Genes: g.26995.CDS.2113

4. thiamine-phosphate kinase, EC 2.7.4.16
   ATP + Thiamin monophosphate => ADP + Thiamine diphosphate  (cytosol)
   Genes: g.26995.CDS.72

5. Thiamine-phosphate diphosphorylase
   2-Methyl-4-amino-5-hydroxymethylpyrimidine diphosphate + 4-Methyl-5-[2-(phosphonooxy)ethyl]-1,3-thiazole-2-carboxylate + 2 H+ <=> CO2 + Diphosphate + Thiamin monophosphate  (cytosol)
   Genes: 585394.18.2954_5.peg

6. hydroxyethylthiazole kinase, EC 2.7.1.50
   4-Methyl-5-(2-hydroxyethyl)-thiazole + ATP => 4-Methyl-5-(2-phosphoethyl)-thiazole + ADP + H+  (cytosol)
   Genes: g.26995.CDS.2943

7. hydroxymethylpyrimidine kinase (ATP), EC 2.7.1.49
   4-Amino-5-hydroxymethyl-2-methylpyrimidine + ATP => 4-Amino-2-methyl-5-phosphomethylpyrimidine + ADP + H+  (cytosol)
   Genes: g.26995.CDS.2900

8. tRNA uracil 4-sulfurtransferase
   Adenylyl-[ThiS protein] + S-sulfanylcysteine-[IscS protein] + NADPH <=> AMP + HS-[IscS protein] + NADP+ + Thiocarboxy-[ThiS protein]  (cytosol)
   Genes: 585394.18.1099_20.peg

9. thiazole phosphate synthesis
   ATP + L-cysteine + 1-deoxy-D-xylulose 5-phosphate + L-tyrosine => 4-Hydroxy-benzyl alcohol + 4-Methyl-5-(2-phosphoethyl)-thiazole + L-alanine + AMP + CO2 + H2O + H+ + Diphosphate  (cytosol)
   Genes: unknown genes and (g.26995.CDS.1324 or g.26995.CDS.1686 or g.26995.CDS.22) and unknown genes and g.26995.CDS.1231

10. Thiamin Pyrophosphokinase (Ec 2.7.6.2)
   ATP + Thiamin => AMP + H+ + Thiamine diphosphate  (cytosol)
   Genes: g.26995.CDS.2412

Subsystem: Thiamine metabolism